One subsystem of blankName (QuantitativeBiology/ai-hackathon-humangem), a genome-scale metabolic model of Homo sapiens: 17 reactions and 12 genes.

1. MAR03240, EC 1.3.8.7, 1.3.8.8, 1.3.8.9, 1.3.99.-
   (13Z)-eicosenoyl-CoA + FAD → FADH2 + trans,cis-2,13-eicosadienoyl-CoA  (mitochondria)
   Genes: ACADVL or ACADL or ACADM or ACAD9

2. MAR03241, EC 4.2.1.17
   H2O + trans,cis-2,13-eicosadienoyl-CoA → 3(S)-hydroxy-13-cis-eicosenoyl-CoA  (mitochondria)
   Genes: HADHA

3. MAR03242, EC 1.1.1.35, 1.1.1.211
   3(S)-hydroxy-13-cis-eicosenoyl-CoA + NAD+ → 3-oxo-13-cis-eicosenoyl-CoA + H+ + NADH  (mitochondria)
   Genes: HSD17B10 and HADHA and HADH

4. MAR03243, EC 2.3.1.16, 1.1.1.211
   3-oxo-13-cis-eicosenoyl-CoA + CoA → acetyl-CoA + cis-vaccenoyl-CoA  (mitochondria)
   Genes: HADHA and HADHB and ACAA2

5. MAR03244, EC 1.3.8.7, 1.3.8.8, 1.3.8.9, 1.3.99.-
   cis-vaccenoyl-CoA + FAD → FADH2 + trans,cis-octadeca-2,11-dienoyl-CoA  (mitochondria)
   Genes: ACADVL or ACADL or ACADM or ACAD9

6. MAR03245, EC 4.2.1.17
   H2O + trans,cis-octadeca-2,11-dienoyl-CoA → (S)-3-hydroxy-11-cis-octadecenoyl-CoA  (mitochondria)
   Genes: HADHA

7. MAR03246, EC 1.1.1.35, 1.1.1.211
   (S)-3-hydroxy-11-cis-octadecenoyl-CoA + NAD+ → 3-oxo-11-cis-octadecenoyl-CoA + H+ + NADH  (mitochondria)
   Genes: HSD17B10 and HADHA and HADH

8. MAR03247, EC 2.3.1.16, 1.1.1.211
   3-oxo-11-cis-octadecenoyl-CoA + CoA → acetyl-CoA + palmitoleoyl-CoA  (mitochondria)
   Genes: HADHA and HADHB and ACAA2

9. MAR03250, EC 1.3.8.7, 1.3.8.8, 1.3.8.9, 1.3.99.-
   FAD + palmitoleoyl-CoA → FADH2 + trans,cis-hexadeca-2,9-dienoyl-CoA  (mitochondria)
   Genes: ACADVL or ACADL or ACADM or ACAD9
   Evidence: PMID 1047780, 8973539, 11135616

10. MAR03252, EC 4.2.1.17
   H2O + trans,cis-hexadeca-2,9-dienoyl-CoA → (S)-3-hydroxypalmitoleoyl-CoA  (mitochondria)
   Genes: HADHA
   Evidence: PMID 9920399, 10407780, 9568246, 7923814

11. MAR03254, EC 1.1.1.35, 1.1.1.211
   (S)-3-hydroxypalmitoleoyl-CoA + NAD+ → 3-oxopalmitoleoyl-CoA + H+ + NADH  (mitochondria)
   Genes: HSD17B10 and HADHA and HADH
   Evidence: PMID 7923814, 8319713, 11427448, 9920399

12. MAR03256, EC 2.3.1.16, 1.1.1.211
   3-oxopalmitoleoyl-CoA + CoA → (7Z)-tetradecenoyl-CoA + acetyl-CoA  (mitochondria)
   Genes: HADHA and HADHB and ACAA2
   Evidence: PMID 7923814, 9920399, 9568246

13. MAR03258, EC 1.3.8.7, 1.3.8.8, 1.3.8.9, 1.3.99.-
   (7Z)-tetradecenoyl-CoA + FAD → FADH2 + trans,cis-myristo-2,7-dienoyl-CoA  (mitochondria)
   Genes: ACADVL or ACADL or ACADM or ACAD9
   Evidence: PMID 1047780, 8973539, 11135616

14. MAR03260, EC 4.2.1.17
   H2O + trans,cis-myristo-2,7-dienoyl-CoA → cis-(3S)-hydroxytetradec-7-enoyl-CoA  (mitochondria)
   Genes: HADHA
   Evidence: PMID 9568246, 7923814, 9920399, 10407780

15. MAR03262, EC 1.1.1.35, 1.1.1.211
   cis-(3S)-hydroxytetradec-7-enoyl-CoA + NAD+ → 3-oxomyrist-7-enoyl-CoA + H+ + NADH  (mitochondria)
   Genes: HSD17B10 and HADHA and HADH
   Evidence: PMID 8319713, 11427448, 9920399, 7923814

16. MAR03264, EC 2.3.1.16, 1.1.1.211
   3-oxomyrist-7-enoyl-CoA + CoA → (5Z)-dodecenoyl-CoA + acetyl-CoA  (mitochondria)
   Genes: HADHA and HADHB and ACAA2
   Evidence: PMID 9920399, 9568246, 7923814

17. 3-cis-Dodecenoyl-CoA delta3-cis-delta2-trans-isomerase, EC 5.3.3.8, 5.3.3.-
   (2E)-dodecenoyl-CoA ⇌ (5Z)-dodecenoyl-CoA  (mitochondria)
   Genes: ECH1 or ECI1 or ECI2
   Evidence: PMID 8486162
   Rhea 23716; KEGG R04100; MetaNetX MNXR108657, MNXR97183

Subsystem: Beta oxidation of unsaturated fatty acids (n-7) (mitochondrial)